One subsystem of 352_or_mb1_mdr_rdr_dp_mb2_lib_bz_fix (JorgeAEP/JorgeEspejel_MasterThesis), a genome-scale metabolic model of an organism or community that the file does not name: 7 reactions and 2 genes.
The model file names no subsystems; reactions are grouped by the subsystem or pathway that their identifiers have in BiGG, VMH, KEGG or MetaCyc, so a group may be only a fragment of its pathway.

reaction | equation | compartment | EC | gene rule | PMID
D alanyl aminopeptidase | D-Alanyl-D-alanine + H2O -> 2 D-Alanine | extracellular space | 3.4.13.22 | HDIOOA_02952 | -
Formimidoylglutamase | N-Formimidoyl-L-glutamate + H2O -> Formamide + L-Glutamate | cytosol | 3.5.3.8 | - | -
3 hydroxyisobutyrate dehydrogenase | 3-Hydroxy-2-methylpropanoate + NAD+ -> 2-Methyl-3-oxopropanoate + H+ + NADH | cytosol | - | HDIOOA_02705 | -
L methionine R oxide reductase  trdrd | L methionine R oxide + Reduced thioredoxin -> H2O + L-Methionine + Oxidized thioredoxin | cytosol | - | - | -
L methionine S oxide reductase  trdrd | L Methionine S oxide + Reduced thioredoxin -> H2O + L-Methionine + Oxidized thioredoxin | cytosol | 1.8.4.13, 1.8.4.14 | - | -
5 deoxyribos 5 ylhomocysteinase | H2O + S-Ribosyl-L-homocysteine -> L-Homocysteine + D-Ribose | cytosol | 4.4.1.21 | - | -
Sulfinoalanine decarboxylase | L-Cysteate + H+ -> CO2 + Taurine | cytosol | 4.1.1.15, 4.1.1.29 | - | -

Genes: HDIOOA_02952, HDIOOA_02705

Subsystem: Amino acids and related molecules